Path2Models BMID000000142136: Tryptophan metabolism
Organism: Mycobacterium tuberculosis (strain CCDC5180)
11 reactions and 42 genes.
The model assigns no subsystems; reactions are grouped by the KEGG pathway of their KEGG reaction, so a group may be only a fragment of its pathway. Arrows are two-way because the pipeline did not curate directions.

- H(+) + NADH(2-) + acetoacetyl-CoA(4-) <=> (S)-3-hydroxybutanoyl-CoA(4-) + NAD(+) in the intracellular. (S)-3-Hydroxybutanoyl-CoA:NAD+ oxidoreductase (EC 1.1.1.157, 1.1.1.211, 1.1.1.35), encoded by CCDC5180_0788 or CCDC5180_0432 or CCDC5180_1575.
- H2O + crotonoyl-CoA(4-) <=> (S)-3-hydroxybutanoyl-CoA(4-) in the intracellular. (S)-3-Hydroxybutanoyl-CoA hydro-lyase (EC 4.2.1.-, 4.2.1.116, 4.2.1.17, 4.2.1.55), encoded by CCDC5180_0205 or CCDC5180_0422 or CCDC5180_0582 or CCDC5180_0616 or CCDC5180_0618 or CCDC5180_0788 or CCDC5180_0828 or CCDC5180_0887 or CCDC5180_0980 or CCDC5180_0981 or CCDC5180_1047 or CCDC5180_1048 or CCDC5180_1360 or CCDC5180_1765 or CCDC5180_2263 or CCDC5180_2432 or CCDC5180_2560 or CCDC5180_2761 or CCDC5180_3075 or CCDC5180_3209 or CCDC5180_3243 or CCDC5180_3452.
- CoA + acetoacetyl-CoA(4-) <=> 2 acetyl-CoA(4-) in the intracellular. Acetyl-CoA:acetyl-CoA C-acetyltransferase (EC 2.3.1.16, 2.3.1.9), encoded by CCDC5180_0225 or CCDC5180_0787 or CCDC5180_0836 or CCDC5180_0984 or CCDC5180_1217 or CCDC5180_1702 or CCDC5180_3216 or CCDC5180_3239 or CCDC5180_3249.
- H(+) + 3-(indol-3-yl)pyruvate <=> CO(2) + indole-3-acetaldehyde in the intracellular. 3-(indol-3-yl)pyruvate carboxy-lyase [(2-indol-3-yl)acetaldehyde-forming] (EC 4.1.1.43, 4.1.1.74), encoded by CCDC5180_0781.
- CO(2) + crotonoyl-CoA(4-) + a reduced electron-transfer flavoprotein <=> Electron-transferring flavoprotein + glutaryl-CoA(5-) in the intracellular. Glutaryl-CoA:(acceptor) 2,3-oxidoreductase (decarboxylating) (EC 1.3.8.6, 1.3.99.7), encoded by CCDC5180_0370.
- H(+) + H2O + dioxygen + tryptaminium <=> H(+) + NH4(+) + hydrogen peroxide + indole-3-acetaldehyde in the intracellular. Tryptamine:oxygen oxidoreductase(deaminating) (EC 1.4.3.21, 1.4.3.22, 1.4.3.4), encoded by CCDC5180_2886.
- H2O + 5-hydroxykynurenamine + dioxygen <=> NH4(+) + H2O + hydrogen peroxide + quinoline-4,6-diol in the intracellular. 5-Hydroxykynurenamine:oxygen oxidoreductase(deaminating)(flavin-containing) (EC 1.4.3.4), encoded by CCDC5180_2886.
- dioxygen + 3-Hydroxykynurenamine <=> NH4(+) + hydrogen peroxide + quinoline-4,8-diol in the intracellular. 3-Hydroxykynurenamine:oxygen oxidoreductase(deaminating)(flavin-containing) (EC 1.4.3.4), encoded by CCDC5180_2886.
- H(+) + H2O + serotonin + dioxygen <=> H(+) + (5-hydroxyindol-3-yl)acetaldehyde + NH4(+) + hydrogen peroxide in the intracellular. 5-Hydroxytryptamine:oxygen oxidoreductase(deaminating)(flavin-containing) (EC 1.4.3.21, 1.4.3.22, 1.4.3.4), encoded by CCDC5180_2886.
- H2O + indole-3-acetamide <=> NH4(+) + indole-3-acetate in the intracellular. Indole-3-acetamide amidohydrolase (EC 3.5.1.4), encoded by CCDC5180_1159 or CCDC5180_2157 or CCDC5180_2615 or CCDC5180_2890 or CCDC5180_3076.
- 2 H(+) + 2 hydrogen peroxide + 2 superoxide + Cinnavalininate <=> 2 3-hydroxyanthranilate + 4 dioxygen in the intracellular. R02670 (EC 1.11.1.21, 1.11.1.6), encoded by CCDC5180_1741.

Genes: CCDC5180_0788, CCDC5180_0432, CCDC5180_1575, CCDC5180_0205, CCDC5180_0422, CCDC5180_0582, CCDC5180_0616, CCDC5180_0618, CCDC5180_0828, CCDC5180_0887, CCDC5180_0980, CCDC5180_0981, CCDC5180_1047, CCDC5180_1048, CCDC5180_1360, CCDC5180_1765, CCDC5180_2263, CCDC5180_2432, CCDC5180_2560, CCDC5180_2761, CCDC5180_3075, CCDC5180_3209, CCDC5180_3243, CCDC5180_3452, CCDC5180_0225, CCDC5180_0787, CCDC5180_0836, CCDC5180_0984, CCDC5180_1217, CCDC5180_1702, CCDC5180_3216, CCDC5180_3239, CCDC5180_3249, CCDC5180_0370, CCDC5180_0781, CCDC5180_2886, CCDC5180_1159, CCDC5180_2157, CCDC5180_2615, CCDC5180_2890, CCDC5180_3076, CCDC5180_1741